LNT-DEGRADATION in Hyphomicrobium nitrativorans
Subsystem of Hyphomicrobium-nitrativorans (paromita98/RECONSTRUCTION-OF-GENOME-SCALE-METABOLIC-MODEL), a genome-scale metabolic model of Hyphomicrobium nitrativorans. It holds 7 reactions and 2 genes.

1. ATP phosphohydrolase (disaccharide-importing), EC 3.6.3.18, 7.5.2.2
   H2O [cytosol] + ATP [cytosol] + LACT [extracellular space] → H+ [cytosol] + ADP [cytosol] + Phosphate [cytosol] + LACT [cytosol]
   Genes: NC_022997_1_2181535_2182620

2. ATP phosphohydrolase (disaccharide-importing), EC 3.6.3.18, 7.5.2.2
   H2O [cytosol] + ATP [cytosol] + Amylotriose [extracellular space] → H+ [cytosol] + ADP [cytosol] + Phosphate [cytosol] + Amylotriose [cytosol]
   Genes: NC_022997_1_2181535_2182620

3. ATP phosphohydrolase (disaccharide-importing), EC 3.6.3.18
   H2O [cytosol] + ATP [cytosol] + Maltoheptaose [extracellular space] → H+ [cytosol] + ADP [cytosol] + Phosphate [cytosol] + Maltoheptaose [cytosol]
   Genes: NC_022997_1_2181535_2182620

4. ATP phosphohydrolase (disaccharide-importing), EC 3.6.3.18
   H2O [cytosol] + ATP [cytosol] + TRHL [extracellular space] → H+ [cytosol] + TRHL [cytosol] + ADP [cytosol] + Phosphate [cytosol]
   Genes: NC_022997_1_2181535_2182620 or NC_022997_1_3434062_3432998

5. ATP phosphohydrolase (disaccharide-importing), EC 3.6.3.18
   H2O [cytosol] + ATP [cytosol] + Stachyose [extracellular space] → H+ [cytosol] + ADP [cytosol] + Phosphate [cytosol] + Stachyose [cytosol]
   Genes: NC_022997_1_2181535_2182620

6. ATP phosphohydrolase (lbeta-lactose importing), EC 3.6.3.18, 7.5.2.2
   H2O [cytosol] + ATP [cytosol] + beta-Lactose [extracellular space] → H+ [cytosol] + ADP [cytosol] + Phosphate [cytosol] + beta-Lactose [cytosol]
   Genes: NC_022997_1_2181535_2182620

7. Lacto-N-biose ABC transporter, EC 3.6.3.18, 7.5.2.2
   H2O [cytosol] + ATP [cytosol] + Lacto-N-biose [extracellular space] → H+ [cytosol] + ADP [cytosol] + Phosphate [cytosol] + Lacto-N-biose [cytosol]
   Genes: NC_022997_1_2181535_2182620